One subsystem of BPE_RA9 (Devlin-Moyer/macaw), a genome-scale metabolic model of an organism or community that the file does not name: 6 reactions and 7 genes.

1. phosphoribosylanthranilate isomerase, EC 5.3.1.24
   N-(5-phosphoribosyl)-anthranilate => 1-(o-carboxyphenylamino)-1'-deoxyribulose 5'-phosphate  (system)
   Genes: BP1490 or BP3261

2. indole-3-glycerol phosphate synthase, EC 4.1.1.48
   1-(o-carboxyphenylamino)-1'-deoxyribulose 5'-phosphate + H+ => CO2 + (1S,2R)-1-C-(indol-3-yl)glycerol 3-phosphate + H2O  (system)
   Genes: BP3261

3. ;indole-3-glycerol phosphate lyase;indoleglycerol phosphate aldolase;Indole-3-glycerol phosphate lyase, EC 4.1.2.8
   (1S,2R)-1-C-(indol-3-yl)glycerol 3-phosphate <=> D-glyceraldehyde 3-phosphate + indole  (system)
   Genes: BP3590

4. tryptophan synthase;tryptophan synthase beta subunit dimer, EC 4.2.1.122
   indole + L-serine => L-tryptophan + H2O  (system)
   Genes: BP3589

5. anthranilate phosphoribosyltransferase;anthranilate phosphoribosyl transferase, EC 2.4.2.18
   N-(5-phosphoribosyl)-anthranilate + diphosphate <=> anthranilate + 5-phospho-alpha-D-ribose 1-diphosphate  (system)
   Genes: BP3262

6. anthranilate synthase, EC 4.1.3.27
   chorismate + L-glutamine <=> anthranilate + L-glutamate + H+ + pyruvate  (system)
   Genes: BP3262 or BP3263 or BP3264

Subsystem: L-tryptophan biosynthesis